Vitamin B2 metabolism in Acinetobacter baumannii Ab11111
Subsystem of AGORA2 Acinetobacter baumannii Ab11111, a genome-scale metabolic model of Acinetobacter baumannii Ab11111, version 2.01. It holds 13 reactions and 12 genes.

1. 3,4-Dihydroxy-2-butanone-4-phosphate synthase (DB4PS), EC 4.1.99.12
   D-ribulose 5-phosphate(2-) → 3,4-dihydroxy-2-butanone 4-phosphate + Formate + H+  (cytosol)
   Genes: 1168588.3."137_6.peg or 1168588.3.3087_6".peg
   MetaNetX MNXR26412

2. riboflavin synthase (RBFSa), EC 2.5.1.9
   4-(1-D-Ribitylamino)-5-aminouracil + 3,4-dihydroxy-2-butanone 4-phosphate → 6,7-Dimethyl-8-(1-D-ribityl)lumazine + 2 H2O + phosphate  (cytosol)
   Genes: 1168588.3.136_8.peg
   MetaNetX MNXR82301

3. riboflavin synthase (RBFSb), EC 2.5.1.9
   2 6,7-Dimethyl-8-(1-D-ribityl)lumazine → 4-(1-D-Ribitylamino)-5-aminouracil + Riboflavin  (cytosol)
   Genes: 1168588.3.3637_10.peg
   MetaNetX MNXR84099

4. Riboflavin Kinase (RBFK), EC 2.7.1.26
   ATP + Riboflavin → ADP + FMN + H+  (cytosol)
   Genes: 1168588.3.3842_17_19.peg
   KEGG R00549; MetaNetX MNXR103429

5. FMN Adenylyltransferase (FMNAT), EC 2.7.7.2
   ATP + FMN + H+ → FAD + Diphosphate  (cytosol)
   Genes: 1168588.3.3842_17_19.peg
   Rhea 17240; KEGG R00161; MetaNetX MNXR95501

6. FMN reductase (FMNRx), EC 1.5.1.29
   FMN + H+ + NADH → Reduced FMN + NAD+  (cytosol)
   Genes: W9G_RS05535
   MetaNetX MNXR69003

7. diaminohydroxyphosphoribosylaminopryrimidine deaminase (25drapp) (DHPPDA2), EC 3.5.4.26
   2,5-Diamino-6-(ribosylamino)-4-(3H)-pyrimidinone 5-phosphate + H2O + H+ → 5-Amino-6-(5-phosphoribosylamino)uracil + Ammonium  (cytosol)
   Genes: 1168588.3.3639_2_5.peg

8. 5-amino-6-(5-phosphoribosylamino)uracil reductase (APRAUR), EC 1.1.1.193
   5-Amino-6-(5-phosphoribosylamino)uracil + H+ + NADPH → 5-Amino-6-(5-phosphoribitylamino)uracil + NADP+  (cytosol)
   Genes: 1168588.3.3639_2_5.peg
   MetaNetX MNXR745

9. pyrimidine phosphatase (PMDPHT), EC 3.1.3.-
   5-Amino-6-(5-phosphoribitylamino)uracil + H2O → 4-(1-D-Ribitylamino)-5-aminouracil + phosphate  (cytosol)
   MetaNetX MNXR4352

10. GTP cyclohydrolase II (GTPCII), EC 3.5.4.25
   GTP + 3 H2O → 2,5-Diamino-6-hydroxy-4-(5-phosphoribosylamino)-pyrimidine + Formate + 2 H+ + Diphosphate  (cytosol)
   Genes: 1168588.3."137_6.peg or 1168588.3.430".peg
   MetaNetX MNXR2835

11. diaminohydroxyphosphoribosylaminopyrimidine deaminase (DHPPDA), EC 3.5.4.26
   2,5-Diamino-6-hydroxy-4-(5-phosphoribosylamino)-pyrimidine + H2O + H+ → 5-Amino-6-(5-phosphoribosylamino)uracil + Ammonium  (cytosol)
   Genes: W9G_RS22460 and W9G_RS22460
   MetaNetX MNXR82287

12. GTP diphosphokinase (GTPDPK), EC 2.7.6.5
   ATP + GTP → AMP + Guanosine 3-diphosphate 5-triphosphate + H+  (cytosol)
   Genes: W9G_RS20700 or W9G_RS06210
   MetaNetX MNXR69192

13. 5-Nucleotidase (dTMP) (NTD5_a), EC 3.1.3.35, 3.1.3.5, 3.1.3.89
   H2O + NMN → phosphate + N-Ribosylnicotinamide  (cytosol)
   Genes: W9G_RS14175
   MetaNetX MNXR15016

Genes: 1168588.3.3639_2_5.peg, 1168588.3."137_6.peg, 1168588.3.3087_6".peg, W9G_RS22460, 1168588.3.3842_17_19.peg, W9G_RS05535, 1168588.3.430".peg, W9G_RS20700, W9G_RS06210, W9G_RS14175, 1168588.3.136_8.peg, 1168588.3.3637_10.peg